One subsystem of Mada106 (Talon-Jost/SynCom), a genome-scale metabolic model of an organism or community that the file does not name: 23 reactions and 8 genes.

reaction | equation | compartment | EC | gene rule | PMID
L-serine ammonia-lyase | L-Serine => Pyruvate + NH3 | cytosol | 4.3.1.17, 4.2.1.13 | gnl_DSMZ_unitig_0_quiver_consensus_2881972_2883156 | -
pyruvate:pyruvate acetaldehydetransferase (decarboxylating) | H+ + 2 Pyruvate => CO2 + ALCTT | cytosol | 2.2.1.6, 4.1.3.18 | gnl_DSMZ_unitig_0_quiver_consensus_925404_927167 and gnl_DSMZ_unitig_0_quiver_consensus_927234_927710 | -
2-Acetolactate pyruvate-lyase (carboxylating) | ALCTT + TPP <=> Pyruvate + 2-Hydroxyethyl-ThPP | cytosol | 2.2.1.6, 4.1.3.18 | gnl_DSMZ_unitig_0_quiver_consensus_925404_927167 and gnl_DSMZ_unitig_0_quiver_consensus_927234_927710 | -
pyruvate:thiamin diphosphate acetaldehydetransferase (decarboxylating) | H+ + Pyruvate + TPP => CO2 + 2-Hydroxyethyl-ThPP | cytosol | 1.2.4.1 | gnl_DSMZ_unitig_0_quiver_consensus_2817601_2816621 and gnl_DSMZ_unitig_0_quiver_consensus_925404_927167 and gnl_DSMZ_unitig_0_quiver_consensus_927234_927710 | -
(S)-2-Aceto-2-hydroxybutanoate pyruvate-lyase (carboxylating) | 2-Hydroxyethyl-ThPP + 2-Oxobutyrate <=> TPP + 2-Aceto-2-hydroxybutanoate | cytosol | 2.2.1.6, 4.1.3.18 | gnl_DSMZ_unitig_0_quiver_consensus_925404_927167 and gnl_DSMZ_unitig_0_quiver_consensus_927234_927710 | -
(S)-2-Acetolactate pyruvate-lyase (carboxylating) | TPP + (2S)-2-hydroxy-2-methyl-3-oxobutanoate <=> Pyruvate + 2-Hydroxyethyl-ThPP | cytosol | 2.2.1.6, 4.1.3.18 | gnl_DSMZ_unitig_0_quiver_consensus_925404_927167 and gnl_DSMZ_unitig_0_quiver_consensus_927234_927710 | -
pyruvate:2-oxobutanoate acetaldehydetransferase (decarboxylating) | H+ + Pyruvate + 2-Oxobutyrate => CO2 + 2-Aceto-2-hydroxybutanoate | cytosol | 2.2.1.6, 4.1.3.18 | gnl_DSMZ_unitig_0_quiver_consensus_925404_927167 and gnl_DSMZ_unitig_0_quiver_consensus_927234_927710 | -
(S)-2-Aceto-2-hydroxybutanoate:NADP+ oxidoreductase (isomerizing) | 2-Aceto-2-hydroxybutanoate <=> (R)-3-Hydroxy-3-methyl-2-oxopentanoate | cytosol | 1.1.1.86, 1.1.1.89 | gnl_DSMZ_unitig_0_quiver_consensus_927825_928841 | -
(R)-2,3-Dihydroxy-3-methylpentanoate:NADP+ oxidoreductase (isomerizing) | NADP + 2,3-Dihydroxy-3-methylvalerate <=> H+ + NADPH + (R)-3-Hydroxy-3-methyl-2-oxopentanoate | cytosol | 1.1.1.86, 1.1.1.89 | gnl_DSMZ_unitig_0_quiver_consensus_927825_928841 | -
ketol-acid reductoisomerase (2-Acetolactate) | H+ + NADPH + 2-Aceto-2-hydroxybutanoate <=> NADP + 2,3-Dihydroxy-3-methylvalerate | cytosol | 1.1.1.86, 1.1.1.89 | gnl_DSMZ_unitig_0_quiver_consensus_927825_928841 | -
(R)-2,3-Dihydroxy-3-methylpentanoate hydro-lyase | 2,3-Dihydroxy-3-methylvalerate => H2O + 3MOP | cytosol | 4.2.1.9 | gnl_DSMZ_unitig_0_quiver_consensus_1509573_1507798 or gnl_DSMZ_unitig_0_quiver_consensus_933000_934832 | -
L-Isoleucine:2-oxoglutarate aminotransferase | 2-Oxoglutarate + L-Isoleucine <=> L-Glutamate + 3MOP | cytosol | 2.6.1.42 | gnl_DSMZ_unitig_0_quiver_consensus_936208_937305 | -
L-Leucine:2-oxoglutarate aminotransferase | 2-Oxoglutarate + L-Leucine <=> L-Glutamate + 4MOP | cytosol | 2.6.1.42 | gnl_DSMZ_unitig_0_quiver_consensus_936208_937305 | -
L-Valine:2-oxoglutarate aminotransferase | 2-Oxoglutarate + L-Valine <=> L-Glutamate + 3-Methyl-2-oxobutanoate | cytosol | 2.6.1.42 | gnl_DSMZ_unitig_0_quiver_consensus_936208_937305 | -
dihydroxy-acid dehydratase (2,3-dihydroxy-3-methylpentanoate) | 2,3-Dihydroxy-3-methylvalerate => H2O + (R)-2-Oxo-3-methylpentanoate | cytosol | 4.2.1.9 | gnl_DSMZ_unitig_0_quiver_consensus_1509573_1507798 or gnl_DSMZ_unitig_0_quiver_consensus_933000_934832 | -
pyruvate:pyruvate acetaldehydetransferase (decarboxylating) | H+ + 2 Pyruvate => CO2 + (2S)-2-hydroxy-2-methyl-3-oxobutanoate | cytosol | 2.2.1.6, 4.1.3.18 | gnl_DSMZ_unitig_0_quiver_consensus_925404_927167 and gnl_DSMZ_unitig_0_quiver_consensus_927234_927710 | -
(R)-2,3-Dihydroxy-3-methylbutanoate:NADP+ oxidoreductase (isomerizing) | NADP + (2R)-2,3-dihydroxy-3-methylbutanoate <=> H+ + NADPH + (2S)-2-hydroxy-2-methyl-3-oxobutanoate | cytosol | 1.1.1.86, 1.1.1.89 | gnl_DSMZ_unitig_0_quiver_consensus_927825_928841 | -
(S)-2-Acetolactate methylmutase | (2S)-2-hydroxy-2-methyl-3-oxobutanoate <=> 2-Oxo-3-hydroxyisovalerate | cytosol | 1.1.1.86, 1.1.1.89 | gnl_DSMZ_unitig_0_quiver_consensus_927825_928841 | -
(R)-2,3-Dihydroxy-3-methylbutanoate:NADP+ oxidoreductase (isomerizing) | NADP + 2,3-Dihydroxy-isovalerate <=> H+ + NADPH + 2-Oxo-3-hydroxyisovalerate | cytosol | 1.1.1.86, 1.1.1.89 | gnl_DSMZ_unitig_0_quiver_consensus_927825_928841 | -
2,3-Dihydroxy-3-methylbutanoate:NADP+ oxidoreductase (isomerizing) | H+ + ALCTT + NADPH => NADP + 2,3-Dihydroxy-isovalerate | cytosol | 1.1.1.86, 1.1.1.89 | gnl_DSMZ_unitig_0_quiver_consensus_927825_928841 | -
2,3-Dihydroxy-3-methylbutanoate hydro-lyase | 2,3-Dihydroxy-isovalerate => H2O + 3-Methyl-2-oxobutanoate | cytosol | 4.2.1.9 | gnl_DSMZ_unitig_0_quiver_consensus_1509573_1507798 or gnl_DSMZ_unitig_0_quiver_consensus_933000_934832 | -
L-threonine ammonia-lyase (2-oxobutanoate-forming) | L-Threonine => NH3 + 2-Oxobutyrate | cytosol | 4.3.1.19, 4.2.1.16 | gnl_DSMZ_unitig_0_quiver_consensus_2881972_2883156 | -
(R)-2,3-Dihydroxy-3-methylbutanoate hydro-lyase | (2R)-2,3-dihydroxy-3-methylbutanoate => H2O + 3-Methyl-2-oxobutanoate | cytosol | 4.2.1.9 | gnl_DSMZ_unitig_0_quiver_consensus_1509573_1507798 or gnl_DSMZ_unitig_0_quiver_consensus_933000_934832 | -

Subsystem: L-isoleucine biosynthesis I (from threonine)